Reactions with no subsystem in Komagataella phaffii GS115 (part 29 of 122)
Subsystem of modelPP_BGL (edkerk/pcSecYeastSpecies), a genome-scale metabolic model of Komagataella phaffii GS115. It holds 18080 reactions and 849 genes.

- PAS_chr2-1_0554_misfolding → PAS_chr2-1_0554_subunit in the nucleus. PAS_chr2-1_0554 Misfolding, no gene assigned.
- PAS_chr2-1_0580_misfolding → PAS_chr2-1_0580_subunit in the cytoplasm. PAS_chr2-1_0580_degradation_misfolding_c, no gene assigned.
- 530 H2O + 530 ATP + PAS_chr2-1_0580_subunit → 530 H+ + 530 Phosphate + 13 L-Glutamine + 28 L-Glutamate + 530 ADP + 10 L-Methionine + 20 L-Serine + 27 L-Alanine + 33 L-Aspartate + 29 Glycine + 12 L-Asparagine + 18 L-Arginine + 5 L-Tryptophan + 19 L-Phenylalanine + 33 L-Lysine + 15 L-Tyrosine + 33 L-Threonine + L-Cysteine + 36 L-Leucine + 5 L-Histidine + 23 L-Valine + 14 L-Proline + 35 L-Isoleucine in the cytoplasm. r_PAS_chr2-1_0580_subunit_degradation, no gene assigned.
- 2 GDP-D-mannose + PAS_chr2-1_0580_M8 → 2 GDP + PAS_chr2-1_0580_M8_GNG_G1 in the Golgi. PAS chr2-1 0580 M8 GLNG Golgi N linked glycosylation I sec Och1p complex, no gene assigned.
- 3.6 GDP-D-mannose + PAS_chr2-1_0580_M8_GNG_G1 → 3.6 GDP + PAS_chr2-1_0580_M8_GNG_G2 in the Golgi. PAS chr2-1 0580 M8 GLNG Golgi N linked glycosylation II sec MPOLI complex, no gene assigned.
- 12 GDP-D-mannose + PAS_chr2-1_0580_M8_GNG_G2 → 12 GDP + PAS_chr2-1_0580_M8_GNG_G3 in the Golgi. PAS chr2-1 0580 M8 GLNG Golgi N linked glycosylation III sec MPoLII complex, no gene assigned.
- 0.4 GDP-D-mannose + PAS_chr2-1_0580_M8_GNG_G3 → 0.4 GDP + PAS_chr2-1_0580_M8_GNG_G4 in the Golgi. PAS chr2-1 0580 M8 GLNG Golgi N linked glycosylation II sec Mnn2pA complex, no gene assigned.
- PAS_chr2-1_0580_M8_GNG_G4 → PAS_chr2-1_0580_M8_GNG_G4_mature in the Golgi. PAS_chr2-1_0580_M8_GNG_G4 Mature, no gene assigned.
- 0.4 GDP-D-mannose + PAS_chr2-1_0580_M8_GNG_G3 → 0.4 GDP + PAS_chr2-1_0580_M8_GNG_G4 in the Golgi. PAS chr2-1 0580 M8 GLNG Golgi N linked glycosylation II sec Mnn2pB complex, no gene assigned.
- 0.4 GDP-D-mannose + PAS_chr2-1_0580_M8_GNG_G3 → 0.4 GDP + PAS_chr2-1_0580_M8_GNG_G4 in the Golgi. PAS chr2-1 0580 M8 GLNG Golgi N linked glycosylation II sec Mnn2pC complex, no gene assigned.
- PAS_chr2-1_0580_mature → PAS_chr2-1_0580_folding in the endoplasmic reticulum. PAS_chr2-1_0580_M8_GNG_G4_mature_GLER3_final demand, no gene assigned.
- PAS_chr2-1_0649_peptide → PAS_chr2-1_0649_folding in the vacuolar membrane. PAS_chr2-1_0649 folding into vm, no gene assigned.
- PAS_chr2-1_0649_folding → PAS_chr2-1_0649_misfolding in the vacuolar membrane. PAS_chr2-1_0649 Misfolding, no gene assigned.
- PAS_chr2-1_0649_misfolding → PAS_chr2-1_0649_subunit in the vacuolar membrane. PAS_chr2-1_0649 Misfolding, no gene assigned.
- PAS_chr2-1_0659_misfolding → PAS_chr2-1_0659_subunit in the cytoplasm. PAS_chr2-1_0659_degradation_misfolding_c, no gene assigned.
- 747 H2O + 747 ATP + PAS_chr2-1_0659_subunit → 747 H+ + 747 Phosphate + 6 L-Glutamine + 27 L-Glutamate + 747 ADP + 11 L-Methionine + 44 L-Serine + 49 L-Alanine + 13 L-Aspartate + 48 Glycine + 21 L-Asparagine + 22 L-Arginine + 13 L-Tryptophan + 42 L-Phenylalanine + 23 L-Lysine + 30 L-Tyrosine + 35 L-Threonine + 9 L-Cysteine + 54 L-Leucine + 8 L-Histidine + 38 L-Valine + 22 L-Proline + 61 L-Isoleucine in the cytoplasm. r_PAS_chr2-1_0659_subunit_degradation, no gene assigned.
- GDP-D-mannose + PAS_chr2-1_0659_M8 → GDP + PAS_chr2-1_0659_M8_GNG_G1 in the Golgi. PAS chr2-1 0659 M8 GLNG Golgi N linked glycosylation I sec Och1p complex, no gene assigned.
- 1.8 GDP-D-mannose + PAS_chr2-1_0659_M8_GNG_G1 → 1.8 GDP + PAS_chr2-1_0659_M8_GNG_G2 in the Golgi. PAS chr2-1 0659 M8 GLNG Golgi N linked glycosylation II sec MPOLI complex, no gene assigned.
- 6 GDP-D-mannose + PAS_chr2-1_0659_M8_GNG_G2 → 6 GDP + PAS_chr2-1_0659_M8_GNG_G3 in the Golgi. PAS chr2-1 0659 M8 GLNG Golgi N linked glycosylation III sec MPoLII complex, no gene assigned.
- 0.2 GDP-D-mannose + PAS_chr2-1_0659_M8_GNG_G3 → 0.2 GDP + PAS_chr2-1_0659_M8_GNG_G4 in the Golgi. PAS chr2-1 0659 M8 GLNG Golgi N linked glycosylation II sec Mnn2pA complex, no gene assigned.
- PAS_chr2-1_0659_M8_GNG_G4 → PAS_chr2-1_0659_M8_GNG_G4_mature in the Golgi. PAS_chr2-1_0659_M8_GNG_G4 Mature, no gene assigned.
- 0.2 GDP-D-mannose + PAS_chr2-1_0659_M8_GNG_G3 → 0.2 GDP + PAS_chr2-1_0659_M8_GNG_G4 in the Golgi. PAS chr2-1 0659 M8 GLNG Golgi N linked glycosylation II sec Mnn2pB complex, no gene assigned.
- 0.2 GDP-D-mannose + PAS_chr2-1_0659_M8_GNG_G3 → 0.2 GDP + PAS_chr2-1_0659_M8_GNG_G4 in the Golgi. PAS chr2-1 0659 M8 GLNG Golgi N linked glycosylation II sec Mnn2pC complex, no gene assigned.
- 47 ATP + 47 H2O + PAS_chr2-1_0661 → 47 ADP + 47 Phosphate + 47 H+ + PAS_chr2-1_0661_misf in the endoplasmic reticulum. PAS chr2-1 0661 ERAD misfold sec Kar2p complex, no gene assigned.
- PAS_chr2-1_0661_misf → PAS_chr2-1_0661_misf_G1 in the endoplasmic reticulum. PAS_chr2-1_0661_ERAD2B, no gene assigned.
- PAS_chr2-1_0661_misf_G1 → PAS_chr2-1_0661_misf_G2 in the endoplasmic reticulum. PAS_chr2-1_0661_ER no real function3, no gene assigned.
- PAS_chr2-1_0661_misf_G2 → PAS_chr2-1_0661_misf_G3 in the endoplasmic reticulum. PAS_chr2-1_0661_ER no real function4, no gene assigned.
- PAS_chr2-1_0661_misf_G3 → PAS_chr2-1_0661_misf_G4 in the endoplasmic reticulum. PAS chr2-1 0661 GPImisfoldII, no gene assigned.
- PAS_chr2-1_0661_misf_G4 → PAS_chr2-1_0661_misf_G5 in the endoplasmic reticulum. PAS chr2-1 0661 sec Ubc6p Ubc7p Hrd1p Hrd3p Der1p complex, no gene assigned.
- PAS_chr2-1_0661_misf_G4 → PAS_chr2-1_0661_misf_G5 in the endoplasmic reticulum. PAS_chr2-1_0661_ERADM2_sec_Ubc6p_Ubc7p_Doa10p_complex, no gene assigned.
- PAS_chr2-1_0661_misf → PAS_chr2-1_0661_misf2 in the endoplasmic reticulum. PAS_chr2-1_0661_cycle_accumulation, no gene assigned.
- 470 ATP + 470 H2O + PAS_chr2-1_0661_misf2 → 470 ADP + 470 Phosphate + 470 H+ + PAS_chr2-1_0661_misfolding_acc in the endoplasmic reticulum. PAS chr2-1 0661 cycle accumulation sec acc kar2p complex, no gene assigned.
- PAS_chr2-1_0661_misf_G6 → PAS_chr2-1_0661_misfolding in the cytoplasm. PAS chr2-1 0661 ERAD sec Dsk2p Rad23p Uba1p complex, no gene assigned.
- PAS_chr2-1_0661_misfolding → PAS_chr2-1_0661_subunit in the cytoplasm. PAS_chr2-1_0661_degradation_misfolding_c, no gene assigned.
- 2441 H2O + 2441 ATP + PAS_chr2-1_0661_subunit → 2441 H+ + 2441 Phosphate + 78 L-Glutamine + 98 L-Glutamate + 2441 ADP + 52 L-Methionine + 120 L-Serine + 142 L-Alanine + 87 L-Aspartate + 119 Glycine + 86 L-Asparagine + 114 L-Arginine + 40 L-Tryptophan + 116 L-Phenylalanine + 72 L-Lysine + 100 L-Tyrosine + 94 L-Threonine + 29 L-Cysteine + 179 L-Leucine + 41 L-Histidine + 107 L-Valine + 84 L-Proline + 121 L-Isoleucine in the cytoplasm. r_PAS_chr2-1_0661_subunit_degradation, no gene assigned.
- H2O + GTP + PAS_chr2-1_0661 → Phosphate + H+ + GDP + PAS_chr2-1_0661_COP_coated in the endoplasmic reticulum. PAS_chr2-1_0661_COPII_TransM_ERGL1B_sec_Sec12p_Sar1p_Sec23p_Sec24p_Bet1p_Bos1p_complex Pre budding complex forming for soluble proteins, no gene assigned.
- H2O + GTP + PAS_chr2-1_0661 → Phosphate + H+ + GDP + PAS_chr2-1_0661_COP_coated in the endoplasmic reticulum. PAS_chr2-1_0661_COPII_TransM_ERGL1B_sec_Sec12p_Sar1p_Shl23p_Lst1p_Bet1p_Bos1p_complex Pre budding complex forming for soluble proteins, no gene assigned.
- PAS_chr2-1_0661 → PAS_chr2-1_0661_mature in the Golgi. PAS_chr2-1_0661 Mature, no gene assigned.
- PAS_chr2-1_0668_peptide → PAS_chr2-1_0668_folding in the vacuolar membrane. PAS_chr2-1_0668 folding into vm, no gene assigned.
- PAS_chr2-1_0668_folding → PAS_chr2-1_0668_misfolding in the vacuolar membrane. PAS_chr2-1_0668 Misfolding, no gene assigned.
- PAS_chr2-1_0668_misfolding → PAS_chr2-1_0668_subunit in the vacuolar membrane. PAS_chr2-1_0668 Misfolding, no gene assigned.
- PAS_chr2-1_0673_peptide → PAS_chr2-1_0673_folding in the mitochondrion. PAS_chr2-1_0673 folding into m, no gene assigned.
- PAS_chr2-1_0673_folding → PAS_chr2-1_0673_misfolding in the mitochondrion. PAS_chr2-1_0673 Misfolding, no gene assigned.
- PAS_chr2-1_0673_misfolding → PAS_chr2-1_0673_subunit in the mitochondrion. PAS_chr2-1_0673 Misfolding, no gene assigned.
- PAS_chr2-1_0687_misfolding → PAS_chr2-1_0687_subunit in the cytoplasm. PAS_chr2-1_0687_degradation_misfolding_c, no gene assigned.
- 178 H2O + 178 ATP + PAS_chr2-1_0687_subunit → 178 H+ + 178 Phosphate + 2 L-Glutamine + 3 L-Glutamate + 178 ADP + 6 L-Methionine + 10 L-Serine + 13 L-Alanine + 3 L-Aspartate + 22 Glycine + 3 L-Asparagine + 2 L-Arginine + 7 L-Phenylalanine + 4 L-Lysine + 4 L-Tyrosine + 3 L-Threonine + 3 L-Cysteine + 18 L-Leucine + 2 L-Histidine + 13 L-Valine + 4 L-Proline + 16 L-Isoleucine in the cytoplasm. r_PAS_chr2-1_0687_subunit_degradation, no gene assigned.
- GDP-D-mannose + PAS_chr2-1_0687_M8 → GDP + PAS_chr2-1_0687_M8_GNG_G1 in the Golgi. PAS chr2-1 0687 M8 GLNG Golgi N linked glycosylation I sec Och1p complex, no gene assigned.
- 1.8 GDP-D-mannose + PAS_chr2-1_0687_M8_GNG_G1 → 1.8 GDP + PAS_chr2-1_0687_M8_GNG_G2 in the Golgi. PAS chr2-1 0687 M8 GLNG Golgi N linked glycosylation II sec MPOLI complex, no gene assigned.
- 6 GDP-D-mannose + PAS_chr2-1_0687_M8_GNG_G2 → 6 GDP + PAS_chr2-1_0687_M8_GNG_G3 in the Golgi. PAS chr2-1 0687 M8 GLNG Golgi N linked glycosylation III sec MPoLII complex, no gene assigned.
- 0.2 GDP-D-mannose + PAS_chr2-1_0687_M8_GNG_G3 → 0.2 GDP + PAS_chr2-1_0687_M8_GNG_G4 in the Golgi. PAS chr2-1 0687 M8 GLNG Golgi N linked glycosylation II sec Mnn2pA complex, no gene assigned.
- PAS_chr2-1_0687_M8_GNG_G4 → PAS_chr2-1_0687_M8_GNG_G4_mature in the Golgi. PAS_chr2-1_0687_M8_GNG_G4 Mature, no gene assigned.
- 0.2 GDP-D-mannose + PAS_chr2-1_0687_M8_GNG_G3 → 0.2 GDP + PAS_chr2-1_0687_M8_GNG_G4 in the Golgi. PAS chr2-1 0687 M8 GLNG Golgi N linked glycosylation II sec Mnn2pB complex, no gene assigned.
- 0.2 GDP-D-mannose + PAS_chr2-1_0687_M8_GNG_G3 → 0.2 GDP + PAS_chr2-1_0687_M8_GNG_G4 in the Golgi. PAS chr2-1 0687 M8 GLNG Golgi N linked glycosylation II sec Mnn2pC complex, no gene assigned.
- PAS_chr2-1_0692_misfolding → PAS_chr2-1_0692_subunit in the cytoplasm. PAS_chr2-1_0692_degradation_misfolding_c, no gene assigned.
- 392 H2O + 392 ATP + PAS_chr2-1_0692_subunit → 392 H+ + 392 Phosphate + 16 L-Glutamine + 5 L-Glutamate + 392 ADP + 9 L-Methionine + 37 L-Serine + 18 L-Alanine + 7 L-Aspartate + 18 Glycine + 9 L-Asparagine + 7 L-Arginine + 2 L-Tryptophan + 19 L-Phenylalanine + 18 L-Lysine + 12 L-Tyrosine + 12 L-Threonine + 5 L-Cysteine + 45 L-Leucine + 2 L-Histidine + 23 L-Valine + 12 L-Proline + 27 L-Isoleucine in the cytoplasm. r_PAS_chr2-1_0692_subunit_degradation, no gene assigned.
- GDP-D-mannose + PAS_chr2-1_0692_M8 → GDP + PAS_chr2-1_0692_M8_GNG_G1 in the Golgi. PAS chr2-1 0692 M8 GLNG Golgi N linked glycosylation I sec Och1p complex, no gene assigned.
- 1.8 GDP-D-mannose + PAS_chr2-1_0692_M8_GNG_G1 → 1.8 GDP + PAS_chr2-1_0692_M8_GNG_G2 in the Golgi. PAS chr2-1 0692 M8 GLNG Golgi N linked glycosylation II sec MPOLI complex, no gene assigned.
- 6 GDP-D-mannose + PAS_chr2-1_0692_M8_GNG_G2 → 6 GDP + PAS_chr2-1_0692_M8_GNG_G3 in the Golgi. PAS chr2-1 0692 M8 GLNG Golgi N linked glycosylation III sec MPoLII complex, no gene assigned.
- 0.2 GDP-D-mannose + PAS_chr2-1_0692_M8_GNG_G3 → 0.2 GDP + PAS_chr2-1_0692_M8_GNG_G4 in the Golgi. PAS chr2-1 0692 M8 GLNG Golgi N linked glycosylation II sec Mnn2pA complex, no gene assigned.
- PAS_chr2-1_0692_M8_GNG_G4 → PAS_chr2-1_0692_M8_GNG_G4_mature in the Golgi. PAS_chr2-1_0692_M8_GNG_G4 Mature, no gene assigned.
- 0.2 GDP-D-mannose + PAS_chr2-1_0692_M8_GNG_G3 → 0.2 GDP + PAS_chr2-1_0692_M8_GNG_G4 in the Golgi. PAS chr2-1 0692 M8 GLNG Golgi N linked glycosylation II sec Mnn2pB complex, no gene assigned.
- 0.2 GDP-D-mannose + PAS_chr2-1_0692_M8_GNG_G3 → 0.2 GDP + PAS_chr2-1_0692_M8_GNG_G4 in the Golgi. PAS chr2-1 0692 M8 GLNG Golgi N linked glycosylation II sec Mnn2pC complex, no gene assigned.
- PAS_chr2-1_0694_peptide → PAS_chr2-1_0694_folding in the nucleus. PAS_chr2-1_0694 folding into n, no gene assigned.
- PAS_chr2-1_0694_folding → PAS_chr2-1_0694_misfolding in the nucleus. PAS_chr2-1_0694 Misfolding, no gene assigned.
- PAS_chr2-1_0694_misfolding → PAS_chr2-1_0694_subunit in the nucleus. PAS_chr2-1_0694 Misfolding, no gene assigned.
- PAS_chr1-4_0519_folding [cytoplasm] + PAS_chr2-1_0710_folding [cytoplasm] + PAS_chr4_0419_folding [nucleus] + PAS_chr3_0230_folding [cytoplasm] + PAS_chr2-2_0149_folding [nucleus] + PAS_chr1-4_0015_folding [cytoplasm] + PAS_chr2-1_0868_folding [nucleus] + PAS_chr4_0269_folding [nucleus] + PAS_chr2-1_0694_folding [nucleus] + PAS_chr4_0552_folding [cytoplasm] + PAS_chr1-1_0443_folding [nucleus] + PAS_chr4_0701_folding [nucleus] + PAS_chr1-1_0349_folding [nucleus] + PAS_chr1-1_0331_folding [nucleus] + PAS_chr2-1_0267_folding [cytoplasm] + PAS_chr3_1041_folding [nucleus] + PAS_chr2-1_0655_folding [nucleus] + PAS_chr2-2_0130_folding [nucleus] + PAS_chr1-1_0292_folding [nucleus] + PAS_chr2-2_0242_folding [nucleus] + PAS_chr2-1_0378_folding [nucleus] + PAS_chr2-1_0680_folding [nucleus] + PAS_chr3_0549_folding [cytoplasm] + PAS_chr2-2_0196_folding [nucleus] + PAS_chr3_0672_folding [cytoplasm] + PAS_chr1-4_0642_folding [nucleus] + PAS_chr3_1176_folding [cytoplasm] + PAS_chr2-2_0106_folding [cytoplasm] + PAS_chr4_0808_folding [cytoplasm] + PAS_chr4_0512_folding [nucleus] + PAS_chr3_0573_folding [nucleus] + PAS_chr1-3_0112_folding [nucleus] + PAS_chr1-4_0461_folding [cytoplasm] + PAS_chr1-1_0199_folding [cytoplasm] + PAS_chr3_0131_folding [nucleus] + PAS_chr3_0110_folding [nucleus] + PAS_chr2-1_0781_folding [nucleus] + PAS_chr4_0402_folding [cytoplasm] + PAS_chr1-4_0592_folding [nucleus] + PAS_chr3_0818_folding [nucleus] + AT250_GQ_6803631_folding [cytoplasm] + PAS_chr4_0831_folding [nucleus] + PAS_chr1-1_0065_folding [nucleus] + PAS_chr4_0185_folding [nucleus] + PAS_chr3_0785_folding [nucleus] + PAS_chr1-3_0228_folding [nucleus] + PAS_chr4_0742_folding [nucleus] + PAS_chr4_0231_folding [nucleus] + PAS_chr2-1_0863_folding [nucleus] + PAS_chr2-2_0045_folding [nucleus] + PAS_chr2-1_0861_folding [nucleus] + PAS_chr3_0240_folding [nucleus] + PAS_chr4_0872_folding [nucleus] + PAS_chr2-1_0606_folding [nucleus] + PAS_chr1-1_0335_folding [nucleus] + PAS_chr1-4_0403_folding [nucleus] + PAS_chr3_0782_folding [nucleus] + PAS_chr1-1_0004_folding [nucleus] + PAS_chr2-1_0592_folding [nucleus] + PAS_chr4_0667_folding [nucleus] + PAS_chr1-4_0640_folding [nucleus] + PAS_chr3_0344_folding [nucleus] + PAS_chr3_0065_folding [nucleus] + PAS_chr1-1_0061_folding [nucleus] + PAS_chr1-1_0046_folding [nucleus] + PAS_chr1-4_0521_folding [cytoplasm] + PAS_chr1-4_0539_folding [nucleus] + PAS_chr3_0268_folding [nucleus] + PAS_chr3_0683_folding [nucleus] + PAS_chr2-2_0247_folding [cytoplasm] + PAS_chr1-4_0262_folding [cytoplasm] + PAS_chr4_0750_folding [nucleus] + PAS_chr1-3_0123_folding [nucleus] + PAS_chr4_0278_folding [nucleus] + PAS_chr2-1_0222_folding [cytoplasm] + PAS_chr1-1_0179_folding [nucleus] + PAS_chr4_0717_folding [nucleus] + PAS_chr3_0207_folding [nucleus] + PAS_chr3_0757_folding [nucleus] + PAS_chr4_0661_folding [nucleus] + PAS_chr4_0728_folding [nucleus] + PAS_chr1-1_0031_folding [cytoplasm] + PAS_chr4_0464_folding [nucleus] + PAS_chr1-4_0276_folding [nucleus] + PAS_chr2-1_0234_folding [nucleus] + PAS_chr1-1_0058_folding [nucleus] + PAS_chr2-2_0129_folding [nucleus] + PAS_c121_0005_folding [nucleus] + PAS_chr1-1_0291_folding [nucleus] + PAS_chr4_0258_folding [nucleus] + PAS_chr4_0803_folding [nucleus] + PAS_chr2-1_0380_folding [cytoplasm] + PAS_chr4_0082_folding [cytoplasm] + PAS_chr1-3_0193_folding [cytoplasm] + PAS_chr1-1_0364_folding [cytoplasm] + PAS_chr1-4_0285_folding [nucleus] + PAS_chr1-1_0446_folding [cytoplasm] + PAS_chr2-1_0245_folding [nucleus] + PAS_chr2-2_0099_folding [nucleus] + PAS_chr4_0528_folding [cytoplasm] + PAS_chr4_0030_folding [nucleus] + PAS_chr3_0991_folding [nucleus] + PAS_chr1-3_0272_folding [nucleus] + PAS_chr1-1_0414_folding [nucleus] + PAS_chr1-4_0356_folding [nucleus] + PAS_chr3_0094_folding [nucleus] + PAS_chr1-1_0022_folding [nucleus] + PAS_chr2-1_0105_folding [cytoplasm] + PAS_chr3_1103_folding [nucleus] + AT250_GQ_6805098_folding [cytoplasm] + PAS_chr1-3_0056_folding [nucleus] + PAS_chr2-1_0030_folding [nucleus] + PAS_chr1-1_0186_folding [cytoplasm] + PAS_chr2-1_0725_folding [nucleus] + PAS_chr3_0432_folding [cytoplasm] + PAS_chr1-4_0277_folding [nucleus] + PAS_chr4_0716_folding [nucleus] + PAS_chr1-4_0311_folding [nucleus] + PAS_chr1-1_0377_folding [nucleus] + PAS_chr2-1_0709_folding [nucleus] + AT250_GQ_6803480_folding [cytoplasm] + PAS_chr1-3_0151_folding [cytoplasm] + PAS_chr3_0738_folding [nucleus] + PAS_chr3_0684_folding [nucleus] + PAS_chr2-2_0412_folding [cytoplasm] + PAS_chr2-1_0410_folding [cytoplasm] + PAS_chr3_0681_folding [mitochondrion] + PAS_chr2-2_0055_folding [nucleus] + PAS_chr1-1_0187_folding [nucleus] + PAS_chr4_0547_folding [nucleus] + PAS_chr4_0966_folding [nucleus] + PAS_chr1-4_0507_folding [cytoplasm] + PAS_chr2-2_0476_folding [cytoplasm] + PAS_chr1-4_0664_folding [nucleus] + PAS_chr3_0202_folding [cytoplasm] + PAS_chr3_0038_folding [cytoplasm] + PAS_chr2-2_0379_folding [nucleus] + PAS_chr4_0952_folding [nucleus] + PAS_chr4_0201_folding [cytoplasm] + PAS_chr1-3_0110_folding [nucleus] + PAS_chr3_1118_folding [nucleus] + PAS_chr4_0423_folding [nucleus] + PAS_chr1-4_0493_folding [nucleus] + PAS_chr3_0160_folding [nucleus] + PAS_chr3_1036_folding [nucleus] + PAS_chr3_0846_folding [nucleus] + PAS_chr4_0930_folding [nucleus] + PAS_chr1-3_0188_folding [nucleus] + PAS_chr1-1_0088_folding [nucleus] + PAS_chr1-4_0319_folding [nucleus] + PAS_chr3_0212_folding [nucleus] + PAS_chr4_0105_folding [nucleus] + PAS_chr3_0903_folding [nucleus] + PAS_chr4_0394_folding [cytoplasm] + PAS_chr1-4_0211_folding [nucleus] + PAS_chr1-3_0101_folding [cytoplasm] + PAS_chr4_0901_folding [nucleus] → Mach_Ribosome_Assembly_Factors_complex [cytoplasm]. Mach_Ribosome_Assembly_Factors_complex_formation, no gene assigned.
- PAS_chr2-1_0695_misfolding → PAS_chr2-1_0695_subunit in the cytoplasm. PAS_chr2-1_0695_degradation_misfolding_c, no gene assigned.
- 269 H2O + 269 ATP + PAS_chr2-1_0695_subunit → 269 H+ + 269 Phosphate + 5 L-Glutamine + 5 L-Glutamate + 269 ADP + 7 L-Methionine + 13 L-Serine + 19 L-Alanine + 10 L-Aspartate + 10 Glycine + 8 L-Asparagine + 6 L-Arginine + 2 L-Tryptophan + 15 L-Phenylalanine + 12 L-Lysine + 12 L-Tyrosine + 13 L-Threonine + 4 L-Cysteine + 28 L-Leucine + 4 L-Histidine + 18 L-Valine + 5 L-Proline + 12 L-Isoleucine in the cytoplasm. r_PAS_chr2-1_0695_subunit_degradation, no gene assigned.
- 2 GDP-D-mannose + PAS_chr2-1_0695_M8 → 2 GDP + PAS_chr2-1_0695_M8_GNG_G1 in the Golgi. PAS chr2-1 0695 M8 GLNG Golgi N linked glycosylation I sec Och1p complex, no gene assigned.
- 3.6 GDP-D-mannose + PAS_chr2-1_0695_M8_GNG_G1 → 3.6 GDP + PAS_chr2-1_0695_M8_GNG_G2 in the Golgi. PAS chr2-1 0695 M8 GLNG Golgi N linked glycosylation II sec MPOLI complex, no gene assigned.
- 12 GDP-D-mannose + PAS_chr2-1_0695_M8_GNG_G2 → 12 GDP + PAS_chr2-1_0695_M8_GNG_G3 in the Golgi. PAS chr2-1 0695 M8 GLNG Golgi N linked glycosylation III sec MPoLII complex, no gene assigned.
- 0.4 GDP-D-mannose + PAS_chr2-1_0695_M8_GNG_G3 → 0.4 GDP + PAS_chr2-1_0695_M8_GNG_G4 in the Golgi. PAS chr2-1 0695 M8 GLNG Golgi N linked glycosylation II sec Mnn2pA complex, no gene assigned.
- PAS_chr2-1_0695_M8_GNG_G4 → PAS_chr2-1_0695_M8_GNG_G4_mature in the Golgi. PAS_chr2-1_0695_M8_GNG_G4 Mature, no gene assigned.
- 0.4 GDP-D-mannose + PAS_chr2-1_0695_M8_GNG_G3 → 0.4 GDP + PAS_chr2-1_0695_M8_GNG_G4 in the Golgi. PAS chr2-1 0695 M8 GLNG Golgi N linked glycosylation II sec Mnn2pB complex, no gene assigned.
- 0.4 GDP-D-mannose + PAS_chr2-1_0695_M8_GNG_G3 → 0.4 GDP + PAS_chr2-1_0695_M8_GNG_G4 in the Golgi. PAS chr2-1 0695 M8 GLNG Golgi N linked glycosylation II sec Mnn2pC complex, no gene assigned.
- PAS_chr2-1_0697_peptide → PAS_chr2-1_0697_folding in the nucleus. PAS_chr2-1_0697 folding into n, no gene assigned.
- PAS_chr2-1_0697_folding → PAS_chr2-1_0697_misfolding in the nucleus. PAS_chr2-1_0697 Misfolding, no gene assigned.
- PAS_chr2-1_0697_misfolding → PAS_chr2-1_0697_subunit in the nucleus. PAS_chr2-1_0697 Misfolding, no gene assigned.
- PAS_chr2-1_0698_peptide → PAS_chr2-1_0698_folding in the mitochondrion. PAS_chr2-1_0698 folding into m, no gene assigned.
- PAS_chr2-1_0698_folding → PAS_chr2-1_0698_misfolding in the mitochondrion. PAS_chr2-1_0698 Misfolding, no gene assigned.
- PAS_chr2-1_0698_misfolding → PAS_chr2-1_0698_subunit in the mitochondrion. PAS_chr2-1_0698 Misfolding, no gene assigned.
- PAS_chr2-1_0716_peptide → PAS_chr2-1_0716_folding in the mitochondrion. PAS_chr2-1_0716 folding into m, no gene assigned.
- PAS_chr2-1_0716_folding → PAS_chr2-1_0716_misfolding in the mitochondrion. PAS_chr2-1_0716 Misfolding, no gene assigned.
- PAS_chr2-1_0716_misfolding → PAS_chr2-1_0716_subunit in the mitochondrion. PAS_chr2-1_0716 Misfolding, no gene assigned.
- PAS_chr2-1_0727_misfolding → PAS_chr2-1_0727_subunit in the cytoplasm. PAS_chr2-1_0727_degradation_misfolding_c, no gene assigned.
- 579 H2O + 579 ATP + PAS_chr2-1_0727_subunit → 579 H+ + 579 Phosphate + 6 L-Glutamine + 17 L-Glutamate + 579 ADP + 12 L-Methionine + 34 L-Serine + 24 L-Alanine + 18 L-Aspartate + 29 Glycine + 17 L-Asparagine + 11 L-Arginine + 3 L-Tryptophan + 41 L-Phenylalanine + 20 L-Lysine + 18 L-Tyrosine + 16 L-Threonine + 7 L-Cysteine + 68 L-Leucine + 8 L-Histidine + 32 L-Valine + 24 L-Proline + 42 L-Isoleucine in the cytoplasm. r_PAS_chr2-1_0727_subunit_degradation, no gene assigned.
- 3 GDP-D-mannose + PAS_chr2-1_0727_M8 → 3 GDP + PAS_chr2-1_0727_M8_GNG_G1 in the Golgi. PAS chr2-1 0727 M8 GLNG Golgi N linked glycosylation I sec Och1p complex, no gene assigned.
- 5.4 GDP-D-mannose + PAS_chr2-1_0727_M8_GNG_G1 → 5.4 GDP + PAS_chr2-1_0727_M8_GNG_G2 in the Golgi. PAS chr2-1 0727 M8 GLNG Golgi N linked glycosylation II sec MPOLI complex, no gene assigned.
- 18 GDP-D-mannose + PAS_chr2-1_0727_M8_GNG_G2 → 18 GDP + PAS_chr2-1_0727_M8_GNG_G3 in the Golgi. PAS chr2-1 0727 M8 GLNG Golgi N linked glycosylation III sec MPoLII complex, no gene assigned.
- 0.6 GDP-D-mannose + PAS_chr2-1_0727_M8_GNG_G3 → 0.6 GDP + PAS_chr2-1_0727_M8_GNG_G4 in the Golgi. PAS chr2-1 0727 M8 GLNG Golgi N linked glycosylation II sec Mnn2pA complex, no gene assigned.
- PAS_chr2-1_0727_M8_GNG_G4 → PAS_chr2-1_0727_M8_GNG_G4_mature in the Golgi. PAS_chr2-1_0727_M8_GNG_G4 Mature, no gene assigned.
- 0.6 GDP-D-mannose + PAS_chr2-1_0727_M8_GNG_G3 → 0.6 GDP + PAS_chr2-1_0727_M8_GNG_G4 in the Golgi. PAS chr2-1 0727 M8 GLNG Golgi N linked glycosylation II sec Mnn2pB complex, no gene assigned.
- 0.6 GDP-D-mannose + PAS_chr2-1_0727_M8_GNG_G3 → 0.6 GDP + PAS_chr2-1_0727_M8_GNG_G4 in the Golgi. PAS chr2-1 0727 M8 GLNG Golgi N linked glycosylation II sec Mnn2pC complex, no gene assigned.
- PAS_chr2-1_0739_misfolding → PAS_chr2-1_0739_subunit in the cytoplasm. PAS_chr2-1_0739_degradation_misfolding_c, no gene assigned.
- 1316 H2O + 1316 ATP + PAS_chr2-1_0739_subunit → 1316 H+ + 1316 Phosphate + 37 L-Glutamine + 64 L-Glutamate + 1316 ADP + 16 L-Methionine + 118 L-Serine + 47 L-Alanine + 62 L-Aspartate + 41 Glycine + 68 L-Asparagine + 45 L-Arginine + 13 L-Tryptophan + 48 L-Phenylalanine + 60 L-Lysine + 34 L-Tyrosine + 50 L-Threonine + 13 L-Cysteine + 96 L-Leucine + 25 L-Histidine + 69 L-Valine + 41 L-Proline + 67 L-Isoleucine in the cytoplasm. r_PAS_chr2-1_0739_subunit_degradation, no gene assigned.
- 4 GDP-D-mannose + PAS_chr2-1_0739_M8 → 4 GDP + PAS_chr2-1_0739_M8_GNG_G1 in the Golgi. PAS chr2-1 0739 M8 GLNG Golgi N linked glycosylation I sec Och1p complex, no gene assigned.
- 7.2 GDP-D-mannose + PAS_chr2-1_0739_M8_GNG_G1 → 7.2 GDP + PAS_chr2-1_0739_M8_GNG_G2 in the Golgi. PAS chr2-1 0739 M8 GLNG Golgi N linked glycosylation II sec MPOLI complex, no gene assigned.
- 24 GDP-D-mannose + PAS_chr2-1_0739_M8_GNG_G2 → 24 GDP + PAS_chr2-1_0739_M8_GNG_G3 in the Golgi. PAS chr2-1 0739 M8 GLNG Golgi N linked glycosylation III sec MPoLII complex, no gene assigned.
- 0.8 GDP-D-mannose + PAS_chr2-1_0739_M8_GNG_G3 → 0.8 GDP + PAS_chr2-1_0739_M8_GNG_G4 in the Golgi. PAS chr2-1 0739 M8 GLNG Golgi N linked glycosylation II sec Mnn2pA complex, no gene assigned.
- PAS_chr2-1_0739_M8_GNG_G4 → PAS_chr2-1_0739_M8_GNG_G4_mature in the Golgi. PAS_chr2-1_0739_M8_GNG_G4 Mature, no gene assigned.
- 0.8 GDP-D-mannose + PAS_chr2-1_0739_M8_GNG_G3 → 0.8 GDP + PAS_chr2-1_0739_M8_GNG_G4 in the Golgi. PAS chr2-1 0739 M8 GLNG Golgi N linked glycosylation II sec Mnn2pB complex, no gene assigned.
- 0.8 GDP-D-mannose + PAS_chr2-1_0739_M8_GNG_G3 → 0.8 GDP + PAS_chr2-1_0739_M8_GNG_G4 in the Golgi. PAS chr2-1 0739 M8 GLNG Golgi N linked glycosylation II sec Mnn2pC complex, no gene assigned.
- PAS_chr2-1_0751_misfolding → PAS_chr2-1_0751_subunit in the cytoplasm. PAS_chr2-1_0751_degradation_misfolding_c, no gene assigned.
- 55 H2O + 55 ATP + PAS_chr2-1_0751_subunit → 55 H+ + 55 Phosphate + 2 L-Glutamate + 55 ADP + 2 L-Methionine + 2 L-Serine + 5 L-Alanine + 3 L-Aspartate + 3 Glycine + 4 L-Asparagine + 3 L-Arginine + 2 L-Phenylalanine + 3 L-Lysine + 2 L-Tyrosine + L-Threonine + 2 L-Leucine + L-Histidine + L-Valine + 3 L-Proline + 5 L-Isoleucine in the cytoplasm. r_PAS_chr2-1_0751_subunit_degradation, no gene assigned.
- GDP-D-mannose + PAS_chr2-1_0751_M8 → GDP + PAS_chr2-1_0751_M8_GNG_G1 in the Golgi. PAS chr2-1 0751 M8 GLNG Golgi N linked glycosylation I sec Och1p complex, no gene assigned.
- 1.8 GDP-D-mannose + PAS_chr2-1_0751_M8_GNG_G1 → 1.8 GDP + PAS_chr2-1_0751_M8_GNG_G2 in the Golgi. PAS chr2-1 0751 M8 GLNG Golgi N linked glycosylation II sec MPOLI complex, no gene assigned.
- 6 GDP-D-mannose + PAS_chr2-1_0751_M8_GNG_G2 → 6 GDP + PAS_chr2-1_0751_M8_GNG_G3 in the Golgi. PAS chr2-1 0751 M8 GLNG Golgi N linked glycosylation III sec MPoLII complex, no gene assigned.
- 0.2 GDP-D-mannose + PAS_chr2-1_0751_M8_GNG_G3 → 0.2 GDP + PAS_chr2-1_0751_M8_GNG_G4 in the Golgi. PAS chr2-1 0751 M8 GLNG Golgi N linked glycosylation II sec Mnn2pA complex, no gene assigned.
- PAS_chr2-1_0751_M8_GNG_G4 → PAS_chr2-1_0751_M8_GNG_G4_mature in the Golgi. PAS_chr2-1_0751_M8_GNG_G4 Mature, no gene assigned.
- 0.2 GDP-D-mannose + PAS_chr2-1_0751_M8_GNG_G3 → 0.2 GDP + PAS_chr2-1_0751_M8_GNG_G4 in the Golgi. PAS chr2-1 0751 M8 GLNG Golgi N linked glycosylation II sec Mnn2pB complex, no gene assigned.
- 0.2 GDP-D-mannose + PAS_chr2-1_0751_M8_GNG_G3 → 0.2 GDP + PAS_chr2-1_0751_M8_GNG_G4 in the Golgi. PAS chr2-1 0751 M8 GLNG Golgi N linked glycosylation II sec Mnn2pC complex, no gene assigned.
- 13.35 ATP + 13.35 H2O + PAS_chr2-1_0753 → 13.35 ADP + 13.35 Phosphate + 13.35 H+ + PAS_chr2-1_0753_Kar2ATPcplx in the endoplasmic reticulum. PAS_chr2-1_0753_DSB_PDI_BIP_NEFS_complex Formation of folding complex with Kar2ATP and disulfide bond formation, no gene assigned.
- PAS_chr2-1_0753_misfolding → PAS_chr2-1_0753_subunit in the cytoplasm. PAS_chr2-1_0753_degradation_misfolding_c, no gene assigned.
- 666 H2O + 666 ATP + PAS_chr2-1_0753_subunit → 666 H+ + 666 Phosphate + 16 L-Glutamine + 31 L-Glutamate + 666 ADP + 10 L-Methionine + 33 L-Serine + 21 L-Alanine + 33 L-Aspartate + 32 Glycine + 29 L-Asparagine + 23 L-Arginine + 13 L-Tryptophan + 27 L-Phenylalanine + 35 L-Lysine + 27 L-Tyrosine + 34 L-Threonine + 3 L-Cysteine + 46 L-Leucine + 18 L-Histidine + 38 L-Valine + 20 L-Proline + 25 L-Isoleucine in the cytoplasm. r_PAS_chr2-1_0753_subunit_degradation, no gene assigned.
- 2 GDP-D-mannose + PAS_chr2-1_0753_DSB_M8 → 2 GDP + PAS_chr2-1_0753_DSB_M8_GNG_G1 in the Golgi. PAS chr2-1 0753 DSB M8 GLNG Golgi N linked glycosylation I sec Och1p complex, no gene assigned.
- 3.6 GDP-D-mannose + PAS_chr2-1_0753_DSB_M8_GNG_G1 → 3.6 GDP + PAS_chr2-1_0753_DSB_M8_GNG_G2 in the Golgi. PAS chr2-1 0753 DSB M8 GLNG Golgi N linked glycosylation II sec MPOLI complex, no gene assigned.
- 12 GDP-D-mannose + PAS_chr2-1_0753_DSB_M8_GNG_G2 → 12 GDP + PAS_chr2-1_0753_DSB_M8_GNG_G3 in the Golgi. PAS chr2-1 0753 DSB M8 GLNG Golgi N linked glycosylation III sec MPoLII complex, no gene assigned.
- 0.4 GDP-D-mannose + PAS_chr2-1_0753_DSB_M8_GNG_G3 → 0.4 GDP + PAS_chr2-1_0753_DSB_M8_GNG_G4 in the Golgi. PAS chr2-1 0753 DSB M8 GLNG Golgi N linked glycosylation II sec Mnn2pA complex, no gene assigned.
- PAS_chr2-1_0753_DSB_M8_GNG_G4 → PAS_chr2-1_0753_DSB_M8_GNG_G4_mature in the Golgi. PAS_chr2-1_0753_DSB_M8_GNG_G4 Mature, no gene assigned.
- 0.4 GDP-D-mannose + PAS_chr2-1_0753_DSB_M8_GNG_G3 → 0.4 GDP + PAS_chr2-1_0753_DSB_M8_GNG_G4 in the Golgi. PAS chr2-1 0753 DSB M8 GLNG Golgi N linked glycosylation II sec Mnn2pB complex, no gene assigned.
- 0.4 GDP-D-mannose + PAS_chr2-1_0753_DSB_M8_GNG_G3 → 0.4 GDP + PAS_chr2-1_0753_DSB_M8_GNG_G4 in the Golgi. PAS chr2-1 0753 DSB M8 GLNG Golgi N linked glycosylation II sec Mnn2pC complex, no gene assigned.
- PAS_chr2-1_0756_peptide → PAS_chr2-1_0756_folding in the vacuolar membrane. PAS_chr2-1_0756 folding into vm, no gene assigned.
- PAS_chr2-1_0756_folding → PAS_chr2-1_0756_misfolding in the vacuolar membrane. PAS_chr2-1_0756 Misfolding, no gene assigned.
- PAS_chr2-1_0756_misfolding → PAS_chr2-1_0756_subunit in the vacuolar membrane. PAS_chr2-1_0756 Misfolding, no gene assigned.
- PAS_chr2-1_0759_misfolding → PAS_chr2-1_0759_subunit in the cytoplasm. PAS_chr2-1_0759_degradation_misfolding_c, no gene assigned.
- 557 H2O + 557 ATP + PAS_chr2-1_0759_subunit → 557 H+ + 557 Phosphate + 18 L-Glutamine + 17 L-Glutamate + 557 ADP + 12 L-Methionine + 34 L-Serine + 20 L-Alanine + 22 L-Aspartate + 17 Glycine + 20 L-Asparagine + 12 L-Arginine + 5 L-Tryptophan + 28 L-Phenylalanine + 31 L-Lysine + 14 L-Tyrosine + 18 L-Threonine + 10 L-Cysteine + 62 L-Leucine + 10 L-Histidine + 29 L-Valine + 19 L-Proline + 32 L-Isoleucine in the cytoplasm. r_PAS_chr2-1_0759_subunit_degradation, no gene assigned.
- 3 GDP-D-mannose + PAS_chr2-1_0759_M8 → 3 GDP + PAS_chr2-1_0759_M8_GNG_G1 in the Golgi. PAS chr2-1 0759 M8 GLNG Golgi N linked glycosylation I sec Och1p complex, no gene assigned.
- 5.4 GDP-D-mannose + PAS_chr2-1_0759_M8_GNG_G1 → 5.4 GDP + PAS_chr2-1_0759_M8_GNG_G2 in the Golgi. PAS chr2-1 0759 M8 GLNG Golgi N linked glycosylation II sec MPOLI complex, no gene assigned.
- 18 GDP-D-mannose + PAS_chr2-1_0759_M8_GNG_G2 → 18 GDP + PAS_chr2-1_0759_M8_GNG_G3 in the Golgi. PAS chr2-1 0759 M8 GLNG Golgi N linked glycosylation III sec MPoLII complex, no gene assigned.
- 0.6 GDP-D-mannose + PAS_chr2-1_0759_M8_GNG_G3 → 0.6 GDP + PAS_chr2-1_0759_M8_GNG_G4 in the Golgi. PAS chr2-1 0759 M8 GLNG Golgi N linked glycosylation II sec Mnn2pA complex, no gene assigned.
- PAS_chr2-1_0759_M8_GNG_G4 → PAS_chr2-1_0759_M8_GNG_G4_mature in the Golgi. PAS_chr2-1_0759_M8_GNG_G4 Mature, no gene assigned.
- 0.6 GDP-D-mannose + PAS_chr2-1_0759_M8_GNG_G3 → 0.6 GDP + PAS_chr2-1_0759_M8_GNG_G4 in the Golgi. PAS chr2-1 0759 M8 GLNG Golgi N linked glycosylation II sec Mnn2pB complex, no gene assigned.
- 0.6 GDP-D-mannose + PAS_chr2-1_0759_M8_GNG_G3 → 0.6 GDP + PAS_chr2-1_0759_M8_GNG_G4 in the Golgi. PAS chr2-1 0759 M8 GLNG Golgi N linked glycosylation II sec Mnn2pC complex, no gene assigned.
- PAS_chr2-1_0760_peptide → PAS_chr2-1_0760_folding in the mitochondrion. PAS_chr2-1_0760 folding into m, no gene assigned.
- PAS_chr2-1_0760_folding → PAS_chr2-1_0760_misfolding in the mitochondrion. PAS_chr2-1_0760 Misfolding, no gene assigned.
- PAS_chr2-1_0760_misfolding → PAS_chr2-1_0760_subunit in the mitochondrion. PAS_chr2-1_0760 Misfolding, no gene assigned.
- PAS_chr2-1_0763_peptide → PAS_chr2-1_0763_folding in the mitochondrion. PAS_chr2-1_0763 folding into m, no gene assigned.
- PAS_chr2-1_0763_folding → PAS_chr2-1_0763_misfolding in the mitochondrion. PAS_chr2-1_0763 Misfolding, no gene assigned.
- PAS_chr2-1_0763_misfolding → PAS_chr2-1_0763_subunit in the mitochondrion. PAS_chr2-1_0763 Misfolding, no gene assigned.
- PAS_chr2-1_0776_peptide → PAS_chr2-1_0776_folding in the peroxisome. PAS_chr2-1_0776 folding into p, no gene assigned.
- PAS_chr2-1_0776_folding → PAS_chr2-1_0776_misfolding in the peroxisome. PAS_chr2-1_0776 Misfolding, no gene assigned.
- PAS_chr2-1_0776_misfolding → PAS_chr2-1_0776_subunit in the peroxisome. PAS_chr2-1_0776 Misfolding, no gene assigned.
- PAS_chr2-1_0778_misfolding → PAS_chr2-1_0778_subunit in the cytoplasm. PAS_chr2-1_0778_degradation_misfolding_c, no gene assigned.
- 1149 H2O + 1149 ATP + PAS_chr2-1_0778_subunit → 1149 H+ + 1149 Phosphate + 26 L-Glutamine + 56 L-Glutamate + 1149 ADP + 16 L-Methionine + 82 L-Serine + 32 L-Alanine + 60 L-Aspartate + 51 Glycine + 45 L-Asparagine + 39 L-Arginine + 20 L-Tryptophan + 50 L-Phenylalanine + 49 L-Lysine + 46 L-Tyrosine + 51 L-Threonine + 8 L-Cysteine + 78 L-Leucine + 27 L-Histidine + 47 L-Valine + 44 L-Proline + 58 L-Isoleucine in the cytoplasm. r_PAS_chr2-1_0778_subunit_degradation, no gene assigned.
- GDP-D-mannose + PAS_chr2-1_0778_M8 → GDP + PAS_chr2-1_0778_M8_GNG_G1 in the Golgi. PAS chr2-1 0778 M8 GLNG Golgi N linked glycosylation I sec Och1p complex, no gene assigned.
- 1.8 GDP-D-mannose + PAS_chr2-1_0778_M8_GNG_G1 → 1.8 GDP + PAS_chr2-1_0778_M8_GNG_G2 in the Golgi. PAS chr2-1 0778 M8 GLNG Golgi N linked glycosylation II sec MPOLI complex, no gene assigned.
- 6 GDP-D-mannose + PAS_chr2-1_0778_M8_GNG_G2 → 6 GDP + PAS_chr2-1_0778_M8_GNG_G3 in the Golgi. PAS chr2-1 0778 M8 GLNG Golgi N linked glycosylation III sec MPoLII complex, no gene assigned.
- 0.2 GDP-D-mannose + PAS_chr2-1_0778_M8_GNG_G3 → 0.2 GDP + PAS_chr2-1_0778_M8_GNG_G4 in the Golgi. PAS chr2-1 0778 M8 GLNG Golgi N linked glycosylation II sec Mnn2pA complex, no gene assigned.
- PAS_chr2-1_0778_M8_GNG_G4 → PAS_chr2-1_0778_M8_GNG_G4_mature in the Golgi. PAS_chr2-1_0778_M8_GNG_G4 Mature, no gene assigned.
- 0.2 GDP-D-mannose + PAS_chr2-1_0778_M8_GNG_G3 → 0.2 GDP + PAS_chr2-1_0778_M8_GNG_G4 in the Golgi. PAS chr2-1 0778 M8 GLNG Golgi N linked glycosylation II sec Mnn2pB complex, no gene assigned.
- 0.2 GDP-D-mannose + PAS_chr2-1_0778_M8_GNG_G3 → 0.2 GDP + PAS_chr2-1_0778_M8_GNG_G4 in the Golgi. PAS chr2-1 0778 M8 GLNG Golgi N linked glycosylation II sec Mnn2pC complex, no gene assigned.
- PAS_chr2-1_0786_peptide → PAS_chr2-1_0786_folding in the mitochondrion. PAS_chr2-1_0786 folding into m, no gene assigned.
- PAS_chr2-1_0786_folding → PAS_chr2-1_0786_misfolding in the mitochondrion. PAS_chr2-1_0786 Misfolding, no gene assigned.
- PAS_chr2-1_0786_misfolding → PAS_chr2-1_0786_subunit in the mitochondrion. PAS_chr2-1_0786 Misfolding, no gene assigned.
- PAS_chr2-1_0787_misfolding → PAS_chr2-1_0787_subunit in the cytoplasm. PAS_chr2-1_0787_degradation_misfolding_c, no gene assigned.
- 791 H2O + 791 ATP + PAS_chr2-1_0787_subunit → 791 H+ + 791 Phosphate + 23 L-Glutamine + 42 L-Glutamate + 791 ADP + 13 L-Methionine + 27 L-Serine + 32 L-Alanine + 54 L-Aspartate + 40 Glycine + 47 L-Asparagine + 14 L-Arginine + 10 L-Tryptophan + 33 L-Phenylalanine + 17 L-Lysine + 30 L-Tyrosine + 42 L-Threonine + 5 L-Cysteine + 49 L-Leucine + 17 L-Histidine + 51 L-Valine + 34 L-Proline + 30 L-Isoleucine in the cytoplasm. r_PAS_chr2-1_0787_subunit_degradation, no gene assigned.
- 8 GDP-D-mannose + PAS_chr2-1_0787_OG_M1_M8 → 8 GDP + PAS_chr2-1_0787_OG_M1_M8_GNG_G1 in the Golgi. PAS chr2-1 0787 OG M1 M8 GLNG Golgi N linked glycosylation I sec Och1p complex, no gene assigned.
- 14.4 GDP-D-mannose + PAS_chr2-1_0787_OG_M1_M8_GNG_G1 → 14.4 GDP + PAS_chr2-1_0787_OG_M1_M8_GNG_G2 in the Golgi. PAS chr2-1 0787 OG M1 M8 GLNG Golgi N linked glycosylation II sec MPOLI complex, no gene assigned.
- 48 GDP-D-mannose + PAS_chr2-1_0787_OG_M1_M8_GNG_G2 → 48 GDP + PAS_chr2-1_0787_OG_M1_M8_GNG_G3 in the Golgi. PAS chr2-1 0787 OG M1 M8 GLNG Golgi N linked glycosylation III sec MPoLII complex, no gene assigned.
- 1.6 GDP-D-mannose + PAS_chr2-1_0787_OG_M1_M8_GNG_G3 → 1.6 GDP + PAS_chr2-1_0787_OG_M1_M8_GNG_G4 in the Golgi. PAS chr2-1 0787 OG M1 M8 GLNG Golgi N linked glycosylation II sec Mnn2pA complex, no gene assigned.
- 2 GDP-D-mannose + PAS_chr2-1_0787_OG_M1_M8_GNG_G4 → 2 GDP + PAS_chr2-1_0787_OG_M1_M8_GNG_G4_GOG_G1 in the Golgi. PAS chr2-1 0787 OG M1 M8 GNG G4 GLOG Golgi O linked manosylation I sec KTR complex, no gene assigned.
- PAS_chr2-1_0787_OG_M1_M8_GNG_G4_GOG_G1 → PAS_chr2-1_0787_OG_M1_M8_GNG_G4_GOG_G1_mature in the Golgi. PAS_chr2-1_0787_OG_M1_M8_GNG_G4_GOG_G1 Mature, no gene assigned.
- 1.6 GDP-D-mannose + PAS_chr2-1_0787_OG_M1_M8_GNG_G3 → 1.6 GDP + PAS_chr2-1_0787_OG_M1_M8_GNG_G4 in the Golgi. PAS chr2-1 0787 OG M1 M8 GLNG Golgi N linked glycosylation II sec Mnn2pB complex, no gene assigned.
- 1.6 GDP-D-mannose + PAS_chr2-1_0787_OG_M1_M8_GNG_G3 → 1.6 GDP + PAS_chr2-1_0787_OG_M1_M8_GNG_G4 in the Golgi. PAS chr2-1 0787 OG M1 M8 GLNG Golgi N linked glycosylation II sec Mnn2pC complex, no gene assigned.
- 8.45 ATP + 8.45 H2O + PAS_chr2-1_0794 → 8.45 ADP + 8.45 Phosphate + 8.45 H+ + PAS_chr2-1_0794_Kar2ATPcplx in the endoplasmic reticulum. PAS_chr2-1_0794_DSB_PDI_BIP_NEFS_complex Formation of folding complex with Kar2ATP and disulfide bond formation, no gene assigned.
- PAS_chr2-1_0794_DSB_misf_G6 → PAS_chr2-1_0794_misfolding in the cytoplasm. PAS chr2-1 0794 DSB ERAD sec Dsk2p Rad23p Uba1p complex, no gene assigned.
- PAS_chr2-1_0794_misfolding → PAS_chr2-1_0794_subunit in the cytoplasm. PAS_chr2-1_0794_degradation_misfolding_c, no gene assigned.
- 439 H2O + 439 ATP + PAS_chr2-1_0794_subunit → 439 H+ + 439 Phosphate + 5 L-Glutamine + 17 L-Glutamate + 439 ADP + 8 L-Methionine + 32 L-Serine + 23 L-Alanine + 22 L-Aspartate + 21 Glycine + 16 L-Asparagine + 15 L-Arginine + 5 L-Tryptophan + 17 L-Phenylalanine + 24 L-Lysine + 13 L-Tyrosine + 15 L-Threonine + 5 L-Cysteine + 42 L-Leucine + 5 L-Histidine + 17 L-Valine + 16 L-Proline + 21 L-Isoleucine in the cytoplasm. r_PAS_chr2-1_0794_subunit_degradation, no gene assigned.
- PAS_chr2-1_0794_DSB → PAS_chr2-1_0794_DSB_mature in the Golgi. PAS_chr2-1_0794_DSB Mature, no gene assigned.
- PAS_chr2-1_0807_misfolding → PAS_chr2-1_0807_subunit in the cytoplasm. PAS_chr2-1_0807_degradation_misfolding_c, no gene assigned.